Path2Models BMID000000140544: Ubiquinone and other terpenoid-quinone biosynthesis
Organism: Lactobacillus helveticus (strain DPC 4571)
1 reaction.
The model assigns no subsystems; reactions are grouped by the KEGG pathway of their KEGG reaction, so a group may be only a fragment of its pathway. Arrows are two-way because the pipeline did not curate directions.

reaction | equation | compartment | EC | gene rule | PMID
L-tyrosine:2-oxoglutarate aminotransferase | 2-oxoglutarate + L-tyrosine zwitterion ⇌ 3-(4-hydroxyphenyl)pyruvate + L-glutamate | intracellular | 2.6.1.1, 2.6.1.5, 2.6.1.57, 2.6.1.9 | - | -